A KEGG organism pathway
Organism: Dehalococcoides mccartyi CBDB1 (Prokaryotes > Bacteria > Chloroflexota > Dehalococcoides)
Projected from a reference pathway through KEGG orthologs, so not all of it need apply to this organism.

Reactions
- D-Alanine <=> D-Alanyl-D-alanine. ATP + 2 D-Alanine <=> ADP + Orthophosphate + D-Alanyl-D-alanine (R01150, EC 6.3.2.4). Catalysed by D-alanine-D-alanine ligase: ddl (cbdbA616).
- trans,trans-Farnesyl diphosphate => di-trans,poly-cis-Undecaprenyl diphosphate. trans,trans-Farnesyl diphosphate + 8 Isopentenyl diphosphate <=> di-trans,poly-cis-Undecaprenyl diphosphate + 8 Diphosphate (R06447, EC 2.5.1.31). Catalysed by undecaprenyl diphosphate synthase: uppS (cbdbA316).

This pathway is Peptidoglycan biosynthesis - Dehalococcoides mccartyi CBDB1.
KEGG pathway deh00550
Class: Metabolism > Glycan biosynthesis and metabolism
